Butanoate metabolism in Saccharomyces cerevisiae S288C
Subsystem of Model Exported from COBRA Toolbox (hongzhonglu/yeast_GEM_multi_omics_analysis), a genome-scale metabolic model of Saccharomyces cerevisiae S288C. It holds 6 reactions and 5 genes.

1. (R,R)-butanediol dehydrogenase (r_0003)
   (R,R)-2,3-butanediol + NAD ⇌ (R)-acetoin + H+ + NADH  (cytoplasm)
   Genes: BDH1 [YAL060W]

2. acetaldehyde condensation (r_0095)
   2 acetaldehyde → (R)-acetoin  (cytoplasm)
   Genes: PDC6 [YGR087C] or PDC1 [YLR044C] or PDC5 [YLR134W]

3. (R)-Acetoin:NAD+ oxidoreductase (r_4153)
   H+ + NADH + diacetyl → (R)-acetoin + NAD  (cytoplasm)
   Genes: BDH2 [YAL061W]
   Note: added after new annotation (PR #142) | rxnDirection curated (PR #227)

4. Probable diacetyl reductase [(R)-acetoin forming] 2 (EC 1.1.1.303) (r_4154)
   NAD + (R)-acetoin ⇌ H+ + diacetyl + NADH  (cytoplasm)
   Genes: BDH2 [YAL061W]
   Note: added after new annotation (PR #142)

5. Acetoacetate:CoA ligase (AMP-forming) (r_4396)
   ATP + CoA + acetoacetate → acetoacetyl-CoA + AMP + diphosphate  (cytoplasm)

6. meso-2,3-butanediol dehydrogenase (r_4763)
   NAD + meso-2,3-butanediol ⇌ H+ + NADH + acetoin  (cytoplasm)
   Genes: BDH2 [YAL061W] or BDH1 [YAL060W]
   Note: New rxns from databases curation (PR #304)

Genes: BDH1, PDC6, PDC1, PDC5, BDH2